Gut microbiome atlas model msp_0301: Terpenoid backbone biosynthesis
Organism: Faecalibacterium prausnitzii 1 (metagenomic species pangenome msp_0301)
16 reactions.
The model file names no subsystems; reactions are grouped by the subsystem or pathway that their identifiers have in BiGG, VMH, KEGG or MetaCyc, so a group may be only a fragment of its pathway.

reaction | equation | compartment | EC | gene rule | PMID
(R)-Mevalonate:NAD+ oxidoreductase (CoA-acetylating) | 2 NAD + CoA + Mevalonic acid <-> 2 NADH + 2 H+ + HMG-CoA | cytosol | 1.1.1.88 | - | -
ATP:(R)-5-phosphomevalonate phosphotransferase | ATP + 5-phosphomevalonate <-> ADP + 5-diphosphomevalonate | cytosol | 2.7.4.2 | - | -
ATP:(R)-5-diphosphomevalonate carboxy-lyase (dehydrating) | ATP + 5-diphosphomevalonate -> ADP + Phosphate + CO2 + Isopentenyldiphosphate | cytosol | 4.1.1.33 | - | -
Isopentenyl-diphosphate delta3-delta2-isomerase | Isopentenyldiphosphate <-> DMAPP | cytosol | 5.3.3.2 | - | -
Dimethylallyl-diphosphate:isopentenyl-diphosphate | Isopentenyldiphosphate + DMAPP -> PPi + Geranyldiphosphate | cytosol | 2.5.1.1, 2.5.1.10, 2.5.1.29 | - | -
Geranyl-diphosphate:isopentenyl-diphosphate geranyltrans-transferase | Isopentenyldiphosphate + Geranyldiphosphate -> PPi + Farnesyldiphosphate | cytosol | 2.5.1.1, 2.5.1.10, 2.5.1.29 | - | -
trans,trans-Farnesyl-diphosphate:isopentenyl-diphosphate | Isopentenyldiphosphate + Farnesyldiphosphate -> PPi + Geranylgeranyl diphosphate | cytosol | 2.5.1.29 | - | -
decaprenyl synthase | 7 Isopentenyldiphosphate + Farnesyldiphosphate -> 7 PPi + all trans Decaprenyl diphosphate | cytosol | 2.5.1.91 | - | -
di-trans,poly-cis-Decaprenyl-diphosphate:isopentenyl-diphosphate | 7 Isopentenyldiphosphate + trans,trans,cis-Geranylgeranyl diphosphate -> 7 PPi + Bactoprenyl diphosphate | cytosol | 2.5.1.31 | - | -
CTP: 2-C-Methyl-D-erythritol 4-phosphate cytidylyltransferase | CTP + 2-C-methyl-D-erythritol4-phosphate <-> PPi + 4--cytidine5-diphospho-2-C-methyl-D-erythritol | cytosol | 2.7.7.60 | - | -
ATP: 4-(Cytidine 5'-diphospho)-2-C-methyl-D-erythritol | ATP + 4--cytidine5-diphospho-2-C-methyl-D-erythritol <-> ADP + 2-phospho-4--cytidine5-diphospho-2-C-methyl-D-erythritol | cytosol | 2.7.1.148 | - | -
2-Phospho-4-(cytidine 5'-diphospho)-2-C-methyl-D-erythritol | CMP + 2-C-methyl-D-erythritol2-4-cyclodiphosphate -> 2-phospho-4--cytidine5-diphospho-2-C-methyl-D-erythritol | cytosol | 4.6.1.12 | - | -
1-Deoxy-D-xylulose-5-phosphate isomeroreductase | NADP + 2-C-methyl-D-erythritol4-phosphate <-> NADPH + H+ + 1-deoxy-D-xylulose5-phosphate | cytosol | 1.1.1.267 | - | -
(E)-4-hydroxy-3-methylbut-2-en-1-yl-diphosphate:oxidized ferredoxinoxidoreductase (hydrating) | 2-C-methyl-D-erythritol2-4-cyclodiphosphate + 2 Reducedferredoxin <-> H2O + 1-Hydroxy-2-methyl-2-butenyl 4-diphosphate + 2 Oxidizedferredoxin | cytosol | 1.17.7.1 | - | -
isopentenyl-diphosphate:NAD(P)+ oxidoreductase | NADPH + H+ + 1-Hydroxy-2-methyl-2-butenyl 4-diphosphate -> H2O + NADP + Isopentenyldiphosphate | cytosol | 1.17.1.2 | - | -
1-hydroxy-2-methyl-2-(E)-butenyl 4-diphosphate reductase (dmpp) | NADH + H+ + 1-Hydroxy-2-methyl-2-butenyl 4-diphosphate -> H2O + NAD + DMAPP | cytosol | 1.17.1.2 | - | -